Model Exported from COBRA Toolbox (hongzhonglu/yeast_GEM_multi_omics_analysis): Transport [c, mm]
Organism: Saccharomyces cerevisiae S288C
14 reactions.

1. H2O transport, cytoplasm-mitochondrial membrane
   H2O (s_0803) <=> H2O (s_3226)  (cytoplasm)

2. carbon dioxide transport, cytoplasm-mitochondrial membrane
   carbon dioxide (s_0456) <=> carbon dioxide (s_3129)  (cytoplasm)

3. palmitoleoyl-CoA transport, cytoplasm-mitochondrial membrane
   palmitoleoyl-CoA(4-) (s_2877) <=> palmitoleoyl-CoA(4-) (s_3320)  (cytoplasm)

4. oleoyl-CoA transport, cytoplasm-mitochondrial membrane
   oleoyl-CoA (s_1262) <=> oleoyl-CoA (s_3322)  (cytoplasm)

5. diglyceride (1-16:0, 2-16:1) transport, mitochondrial membrane-cytoplasm
   diglyceride (1-16:0, 2-16:1) (s_3521) <=> diglyceride (1-16:0, 2-16:1) (s_3497)  (cytoplasm)

6. diglyceride (1-16:1, 2-16:1) transport, mitochondrial membrane-cytoplasm
   diglyceride (1-16:1, 2-16:1) (s_3522) <=> diglyceride (1-16:1, 2-16:1) (s_3500)  (cytoplasm)

7. diglyceride (1-18:0, 2-16:1) transport, mitochondrial membrane-cytoplasm
   diglyceride (1-18:0, 2-16:1) (s_3523) <=> diglyceride (1-18:0, 2-16:1) (s_3502)  (cytoplasm)

8. diglyceride (1-18:1, 2-16:1) transport, mitochondrial membrane-cytoplasm
   diglyceride (1-18:1, 2-16:1) (s_3524) <=> diglyceride (1-18:1, 2-16:1) (s_3504)  (cytoplasm)

9. diglyceride (1-16:0, 2-18:1) transport, mitochondrial membrane-cytoplasm
   diglyceride (1-16:0, 2-18:1) (s_3525) <=> diglyceride (1-16:0, 2-18:1) (s_3506)  (cytoplasm)

10. diglyceride (1-16:1, 2-18:1) transport, mitochondrial membrane-cytoplasm
   diglyceride (1-16:1, 2-18:1) (s_3526) <=> diglyceride (1-16:1, 2-18:1) (s_3508)  (cytoplasm)

11. palmitate transport, mitochondrial membrane-cytoplasm
   palmitate (s_3271) <=> palmitate (s_1286)  (cytoplasm)

12. stearate transport, mitochondrial membrane-cytoplasm
   stearate (s_3277) <=> stearate (s_1449)  (cytoplasm)

13. phosphatidylglycerol transport
   phosphatidylglycerol backbone (s_3736) => phosphatidylglycerol backbone (s_3737)  (cytoplasm)
   Note: pseudo-reaction part of the SLIMEr formalism (PR #112); units in mg/gDWh

14. cardiolipin transport
   cardiolipin backbone (s_3738) => cardiolipin backbone (s_3739)  (cytoplasm)
   Note: pseudo-reaction part of the SLIMEr formalism (PR #112); units in mg/gDWh